A KEGG organism pathway
Organism: Agrobacterium sp. 13-2099-1-2 (Prokaryotes > Bacteria > Alphaproteobacteria > Agrobacterium)
Projected from a reference pathway through KEGG orthologs, so not all of it need apply to this organism.

Reactions
  Geranylgeranyl diphosphate => Prephytoene diphosphate. 2 Geranylgeranyl diphosphate <=> Diphosphate + Prephytoene diphosphate (R02065, EC 2.5.1.32). Catalysed by 15-cis-phytoene synthase: A6U84_05875.
  Prephytoene diphosphate => 15-cis-Phytoene. Prephytoene diphosphate <=> Diphosphate + 15-cis-Phytoene (R04218, EC 2.5.1.32). Catalysed by 15-cis-phytoene synthase: A6U84_05875.
  Prephytoene diphosphate => 15-cis-Phytoene. Prephytoene diphosphate <=> all-trans-Phytoene + Diphosphate (R07270, EC 2.5.1.32). Catalysed by 15-cis-phytoene synthase: A6U84_05875.

Name of this pathway: Carotenoid biosynthesis - Agrobacterium sp. 13-2099-1-2
KEGG pathway agrz00906
Class: Metabolism > Metabolism of terpenoids and polyketides
